One subsystem of model_bp3 (SystemsBioinformatics/pub-data), a genome-scale metabolic model of an organism or community that the file does not name: 9 reactions and 29 genes.

1. R06366 (Perillylaldehyde+H2O+NAD+<=>Perillicacid+NADH+H+)
   Perillyl aldehyde + NAD+ + H2O <=> Perillic acid + NADH + H+  (C 00001)
   Genes: BP0360
   KEGG R06366

2. R09391 ((4S)-7-Hydroxy-4-isopropenyl-7-methyl-2-oxo-oxepanone<=>(3S)-3-Isopropenyl-6-oxoheptanoate)
   (4S)-7-Hydroxy-4-isopropenyl-7-methyl-2-oxo-oxepanone <=> (3S)-3-Isopropenyl-6-oxoheptanoate  (C 00002)
   KEGG R09391

3. R09392 ((4R)-7-Hydroxy-4-isopropenyl-7-methyl-2-oxo-oxepanone<=>(3R)-3-Isopropenyl-6-oxoheptanoate)
   (4R)-7-Hydroxy-4-isopropenyl-7-methyl-2-oxo-oxepanone <=> (3R)-3-Isopropenyl-6-oxoheptanoate  (C 00002)
   KEGG R09392

4. R06390 ((4R,7R)-4-Isopropenyl-7-methyl-2-oxo-oxepanone+H2O<=>(3R)-6-Hydroxy-3-isopropenyl-heptanoate)
   (4R,7R)-4-Isopropenyl-7-methyl-2-oxo-oxepanone + H2O <=> (3R)-6-Hydroxy-3-isopropenyl-heptanoate  (C 00001)
   Genes: BP2097 or BP0144
   KEGG R06390

5. R06391 ((3S,6R)-6-Isopropenyl-3-methyl-2-oxo-oxepanone+H2O<=>(5R)-6-Hydroxy-5-isopropenyl-2-methylhexanoate)
   (3S,6R)-6-Isopropenyl-3-methyl-2-oxo-oxepanone + H2O <=> (5R)-6-Hydroxy-5-isopropenyl-2-methylhexanoate  (C 00001)
   Genes: BP0144 or BP2097
   KEGG R06391

6. R06392 ((4S,7R)-4-Isopropenyl-7-methyl-2-oxo-oxepanone+H2O<=>(3S)-6-Hydroxy-3-isopropenyl-heptanoate)
   (4S,7R)-4-Isopropenyl-7-methyl-2-oxo-oxepanone + H2O <=> (3S)-6-Hydroxy-3-isopropenyl-heptanoate  (C 00001)
   Genes: BP0144 or BP2097
   KEGG R06392

7. R06393 ((3S,6S)-6-Isopropenyl-3-methyl-2-oxo-oxepanone+H2O<=>(5S)-6-Hydroxy-5-isopropenyl-2-methylhexanoate)
   (3S,6S)-6-Isopropenyl-3-methyl-2-oxo-oxepanone + H2O <=> (5S)-6-Hydroxy-5-isopropenyl-2-methylhexanoate  (C 00001)
   Genes: BP2097 or BP0144
   KEGG R06393

8. R06412 (trans-2-Methyl-5-isopropylhexa-2,5-dienoyl-CoA+H2O<=>3-Hydroxy-2,6-dimethyl-5-methylene-heptanoyl-CoA)
   trans-2-Methyl-5-isopropylhexa-2,5-dienoyl-CoA + H2O <=> 3-Hydroxy-2,6-dimethyl-5-methylene-heptanoyl-CoA  (C 00001)
   Genes: BP2550 or BP3277 or BP1702 or BP1781 or BP2677 or BP1782 or BP3198 or BP0669 or BP0027 or BP0309 or BP1536 or BP0639 or BP3844 or BP0635 or BP0145 or BP0627 or BP3317 or BP1808 or BP2093 or BP3304 or BP0029 or BP0662 or BP0534 or BP2063 or BP1446 or BP3305
   KEGG R06412

9. R06411 (cis-2-Methyl-5-isopropylhexa-2,5-dienoyl-CoA+H2O<=>3-Hydroxy-2,6-dimethyl-5-methylene-heptanoyl-CoA)
   cis-2-Methyl-5-isopropylhexa-2,5-dienoyl-CoA + H2O <=> 3-Hydroxy-2,6-dimethyl-5-methylene-heptanoyl-CoA  (C 00001)
   Genes: BP2063 or BP1536 or BP2550 or BP0027 or BP2093 or BP1782 or BP0534 or BP3317 or BP0639 or BP3305 or BP0635 or BP1781 or BP3304 or BP1446 or BP3277 or BP0309 or BP0029 or BP0669 or BP2677 or BP1702 or BP3844 or BP1808 or BP0145 or BP3198 or BP0662 or BP0627
   KEGG R06411

Subsystem: Limonene and pinene degradation